One subsystem of AGORA2 Escherichia coli P0299438 6, a genome-scale metabolic model of Escherichia coli P0299438 6, version 2.01: 28 reactions and 17 genes.

1. oxidoreductase, EC 1.14.13.-
   2-Octaprenyl-3-methyl-6-methoxy-1,4-benzoquinone + NADPH + O2 -> H2O + NADP+ + 2-Octaprenyl-3-methyl-5-hydroxy-6-methoxy-1,4-benzoquinone  (cytosol)
   Genes: 1116041.3.669_16.peg
   MetaNetX MNXR60025

2. 3-demethylubiquinone-9 3-o-methyltransferase, EC 2.1.1.64
   S-Adenosyl-L-methionine + 2-Octaprenyl-3-methyl-5-hydroxy-6-methoxy-1,4-benzoquinone <-> S-Adenosyl-L-homocysteine + Ubiquinone-8  (cytosol)
   Genes: 1116041.3.2405_11.peg or 1116041.3.2405_11.peg
   MetaNetX MNXR85363

3. S-adenosylmethione,2-demthylmenaquinone methyltransferase (menaquinone 7)
   S-Adenosyl-L-homocysteine + Menaquinol 7 + NADP+ -> 2-Demethylmenaquinone 7 + S-Adenosyl-L-methionine + NADPH  (cytosol)
   MetaNetX MNXR93929

4. 1,4-dihydroxy-2-naphthoate polyprenyltransferase, EC 2.5.1.74
   2-Demethylmenaquinone 7 + CO2 + NADH + Diphosphate -> 1,4-Dihydroxy-2-naphthoate + all-trans-Heptaprenyl diphosphate + NAD+  (cytosol)
   MetaNetX MNXR79883

5. 1,4-dihydroxy-2-naphthoate octaprenyltransferase
   1,4-Dihydroxy-2-naphthoate + all-trans-Octaprenyl diphosphate -> 2-Demethylmenaquinone 8 + CO2 + H+ + Diphosphate  (cytosol)
   Genes: 1116041.3.4290.peg

6. S-adenosylmethione:2-demthylmenaquinone methyltransferase (menaquinone 8)
   2-Demethylmenaquinone 8 + S-Adenosyl-L-methionine <-> S-Adenosyl-L-homocysteine + H+ + Menaquinone 8  (cytosol)
   Genes: 1116041.3.4145.peg
   MetaNetX MNXR68360

7. 1,4-dihydroxy-2-naphthoate octaprenyltransferase, EC 2.5.1.74
   1,4-Dihydroxy-2-naphthoate + H+ + all-trans-Octaprenyl diphosphate -> 2-Demethylmenaquinol 8 + CO2 + Diphosphate  (cytosol)
   MetaNetX MNXR55224

8. S-adenosylmethione:2-demthylmenaquinole methyltransferase (menaquinone 8), EC 2.1.1.163
   2-Demethylmenaquinol 8 + S-Adenosyl-L-methionine -> S-Adenosyl-L-homocysteine + H+ + Menaquinol 8  (cytosol)
   MetaNetX MNXR710

9. 3-Dimethylubiquinonol 3-methyltransferase, EC 2.1.1.64
   2-Octaprenyl-3-methyl-5-hydroxy-6-methoxy-1,4-benzoquinol + S-Adenosyl-L-methionine -> S-Adenosyl-L-homocysteine + H+ + Ubiquinol-8  (cytosol)
   MetaNetX MNXR1632

10. 2-octaprenyl-6-hydroxyphenol methylase, EC 2.1.1.222, 2.1.1.64
   2-Octaprenyl-6-hydroxyphenol + S-Adenosyl-L-methionine -> 2-Octaprenyl-6-methoxyphenol + S-Adenosyl-L-homocysteine + H+  (cytosol)
   Genes: 1116041.3.2405_11.peg or 1116041.3.2405_11.peg
   MetaNetX MNXR3953

11. 2-octaprenyl-6-methoxyphenol hydroxylase, EC 1.14.13.-
   2-Octaprenyl-6-methoxyphenol + O2 -> 2-Octaprenyl-6-methoxy-1,4-benzoquinone + H2O  (cytosol)
   Genes: 1116041.3.3097.peg
   MetaNetX MNXR80794

12. 2-octaprenyl-6-methoxyphenol hydroxylase (anaerobic), EC 1.14.13.-
   2-Octaprenyl-6-methoxyphenol + 2 ATP + 3 H2O + NAD+ -> 2-Octaprenyl-6-methoxy-1,4-benzoquinol + 2 ADP + 3 H+ + NADH + 2 phosphate  (cytosol)

13. 2-Octaprenyl-6-methoxy-benzoquinol methylase, EC 2.1.1.201
   2-Octaprenyl-6-methoxy-1,4-benzoquinol + S-Adenosyl-L-methionine -> 2-Octaprenyl-3-methyl-6-methoxy- 1,4-benzoquinol + S-Adenosyl-L-homocysteine + H+  (cytosol)
   MetaNetX MNXR69584

14. 2-Octaprenyl-3-methyl-6-methoxy-1,4-benzoquinol hydroxylase (anaerobic), EC 1.14.13.-
   2-Octaprenyl-3-methyl-6-methoxy- 1,4-benzoquinol + 2 ATP + 3 H2O + NAD+ -> 2-Octaprenyl-3-methyl-5-hydroxy-6-methoxy-1,4-benzoquinol + 2 ADP + 3 H+ + NADH + 2 phosphate  (cytosol)
   MetaNetX MNXR69587

15. Chorismate pyruvate lyase, EC 4.1.3.40
   chorismate -> 4-hydroxybenzoate + Pyruvate  (cytosol)
   Genes: 1116041.3.4404_1.peg
   MetaNetX MNXR1161

16. Hydroxybenzoate octaprenyltransferase, EC 2.5.1.39
   4-hydroxybenzoate + all-trans-Octaprenyl diphosphate -> 3-Octaprenyl-4-hydroxybenzoate + Diphosphate  (cytosol)
   Genes: 1116041.3.4405_4.peg
   MetaNetX MNXR55621

17. Octaprenyl-hydroxybenzoate decarboxylase, EC 4.1.1.-
   3-Octaprenyl-4-hydroxybenzoate + H+ -> 2-Octaprenylphenol + CO2  (cytosol)
   Genes: 1116041.3.4153_6.peg
   MetaNetX MNXR3978

18. R04987, EC 1.14.13.-
   2-Octaprenylphenol + H+ + NADPH + O2 -> 2-Octaprenyl-6-hydroxyphenol + H2O + NADP+  (cytosol)
   Genes: 1116041.3.3096.peg
   MetaNetX MNXR15867

19. 2-Octaprenylphenol hydroxylase (anaerobic)
   2-Octaprenylphenol + 2 ATP + 3 H2O + NAD+ -> 2-Octaprenyl-6-hydroxyphenol + 2 ADP + 3 H+ + NADH + 2 phosphate  (cytosol)
   MetaNetX MNXR3981

20. 2 succinyl 6 hydroxy 2 4 cyclohexadiene 1 carboxylate synthase, EC 4.2.99.20, 2.2.1.9
   2-Oxoglutarate + H+ + Isochorismate <-> 2-Succinyl-6-hydroxy-2,4-cyclohexadiene-1-carboxylate + CO2 + Pyruvate  (cytosol)
   MetaNetX MNXR27537

21. O-succinylbenzoate-CoA synthase, EC 4.2.1.-
   2-Succinyl-6-hydroxy-2,4-cyclohexadiene-1-carboxylate -> H2O + o-Succinylbenzoate  (cytosol)
   Genes: 1116041.3.2433.peg
   MetaNetX MNXR4945

22. o-succinylbenzoate-CoA ligase, EC 6.2.1.26
   ATP + CoA + o-Succinylbenzoate -> AMP + Diphosphate + O-Succinylbenzoyl-CoA  (cytosol)
   Genes: 1116041.3.2432.peg
   MetaNetX MNXR4944

23. 1,4-dihydroxy-2-naphthoyl-CoA synthase
   H+ + O-Succinylbenzoyl-CoA -> 1,4-Dihydroxy-2-naphthoyl-CoA + H2O  (cytosol)
   Genes: ECP02994386_RS12585

24. 1,4-dihydroxy-2-naphthoyl-CoA hydrolase
   1,4-Dihydroxy-2-naphthoyl-CoA + H2O -> CoA + 1,4-Dihydroxy-2-naphthoate + H+  (cytosol)
   Genes: 1116041.3.1780.peg

25. naphthoate synthase, EC 4.1.3.36
   O-Succinylbenzoyl-CoA -> CoA + 1,4-Dihydroxy-2-naphthoate  (cytosol)
   Genes: 1116041.3.2434.peg
   MetaNetX MNXR3857

26. isochorismate synthase, EC 5.4.99.6
   chorismate <-> Isochorismate  (cytosol)
   Genes: 1116041.3.2437.peg
   MetaNetX MNXR3070

27. 2-succinyl-5-enolpyruvyl-6-hydroxy-3-cyclohexene-1-carboxylic-acid synthase, EC 2.2.1.9
   2-Oxoglutarate + H+ + Isochorismate -> 2-Succinyl-5-enolpyruvyl-6-hydroxy-3-cyclohexene-1-carboxylate + CO2  (cytosol)
   Genes: 1116041.3.2436.peg
   MetaNetX MNXR57284

28. 2-succinyl-6-hydroxy-2,4-cyclohexadiene-1-carboxylate synthase, EC 4.2.99.20
   2-Succinyl-5-enolpyruvyl-6-hydroxy-3-cyclohexene-1-carboxylate -> 2-Succinyl-6-hydroxy-2,4-cyclohexadiene-1-carboxylate + Pyruvate  (cytosol)
   Genes: 1116041.3.2435.peg
   MetaNetX MNXR57288

Genes: 1116041.3.669_16.peg, 1116041.3.3097.peg, 1116041.3.4145.peg, 1116041.3.4404_1.peg, 1116041.3.4290.peg, ECP02994386_RS12585, 1116041.3.2405_11.peg, 1116041.3.4405_4.peg, 1116041.3.2437.peg, 1116041.3.1780.peg, 1116041.3.3096.peg, 1116041.3.2434.peg, 1116041.3.4153_6.peg, 1116041.3.2436.peg, 1116041.3.2435.peg, 1116041.3.2432.peg, 1116041.3.2433.peg

Subsystem: Ubiquinone and other terpenoid-quinone biosynthesis